iJL208 with inactive CHTNDAe (jclachance/iJL208): Nucleotide Salvage Pathway
Organism: an organism or community that the file does not name
62 reactions and 31 genes.

reaction | equation | compartment | EC | gene rule | PMID
Adenosine deaminase | Adenosine + H2O + H+ <=> Inosine + Ammonium | cytosol | 3.5.4.4 | Mfl215 | -
purine-nucleoside phosphorylase (Inosine) | Inosine + Phosphate <=> Hypoxanthine + alpha-D-Ribose 1-phosphate | cytosol | 2.4.2.1, 2.4.2.15 | deoD [Mfl665] | -
hypoxanthine phosphoribosyltransferase (Hypoxanthine) | Hypoxanthine + 5-Phospho-alpha-D-ribose 1-diphosphate => IMP + Diphosphate | cytosol | 2.4.2.8 | hpt [Mfl463] | -
adenylosuccinate synthase | L-Aspartate + GTP + IMP => N6-(1,2-Dicarboxyethyl)-AMP + GDP + 2 H+ + Phosphate | cytosol | 6.3.4.4 | Mfl074 | -
Adenylsuccinate lyase | N6-(1,2-Dicarboxyethyl)-AMP <=> AMP + Fumarate | cytosol | 4.3.2.2 | Mfl075 | -
IMP dehydrogenase | H2O + IMP + Nicotinamide adenine dinucleotide => H+ + Nicotinamide adenine dinucleotide - reduced + Xanthosine 5'-phosphate | cytosol | 1.1.1.205 | Mfl343 | -
GMP synthase | ATP + L-Glutamine + H2O + Xanthosine 5'-phosphate => AMP + L-Glutamate + GMP + 2 H+ + Diphosphate | cytosol | 6.3.5.2 | Mfl342 | -
guanylate kinase (GMP:ATP) | ATP + GMP <=> ADP + GDP | cytosol | 2.7.4.8 | gmk [Mfl195] | -
guanylate kinase (GMP:dATP) | dATP + GMP <=> dADP + GDP | cytosol | 2.7.4.8 | gmk [Mfl195] | -
deoxyadenylate kinase | ATP + dAMP <=> ADP + dADP | cytosol | 2.7.4.11, 2.7.4.13, 2.7.4.3 | adk [Mfl144] | -
Pyruvate kinase(6) (dADP:dATP) | dADP + H+ + Phosphoenolpyruvate => dATP + Pyruvate | cytosol | - | Mfl175 | -
purine-nucleoside phosphorylase (Adenosine) | Adenosine + Phosphate <=> Adenine + alpha-D-Ribose 1-phosphate | cytosol | 2.4.2.1 | deoD [Mfl665] | -
adenine phosphoribosyltransferase | Adenine + 5-Phospho-alpha-D-ribose 1-diphosphate => AMP + Diphosphate | cytosol | 2.4.2.7, 2.4.2.8 | apt [Mfl276] | -
purine-nucleoside phosphorylase (Deoxyadenosine) | Deoxyadenosine + Phosphate <=> 2-Deoxy-D-ribose 1-phosphate + Adenine | cytosol | 2.4.2.1 | deoD [Mfl665] | -
purine-nucleoside phosphorylase (Deoxyguanosine) | Deoxyguanosine + Phosphate <=> 2-Deoxy-D-ribose 1-phosphate + Guanine | cytosol | 2.4.2.1, 2.4.2.4 | deoD [Mfl665] | -
guanine deaminase | Guanine + H2O + H+ => Ammonium + Xanthine | cytosol | 3.5.4.3 | Mfl215 | -
Guanine phosphoribosyltransferase | Guanine + 5-Phospho-alpha-D-ribose 1-diphosphate => GMP + Diphosphate | cytosol | 2.4.2.22, 2.4.2.7, 2.4.2.8 | hpt [Mfl463] | -
purine-nucleoside phosphorylase (Guanosine) | Guanosine + Phosphate <=> Guanine + alpha-D-Ribose 1-phosphate | cytosol | 2.4.2.1, 2.4.2.15 | deoD [Mfl665] | -
pyrimidine-nucleoside phosphorylase (uracil) | Phosphate + Uridine <=> alpha-D-Ribose 1-phosphate + Uracil | cytosol | 2.4.2.2, 2.4.2.3 | deoA [Mfl119] | -
uracil phosphoribosyltransferase | 5-Phospho-alpha-D-ribose 1-diphosphate + Uracil => Diphosphate + UMP | cytosol | 2.4.2.9 | upp [Mfl107] | -
UMP kinase | ATP + UMP <=> ADP + UDP | cytosol | 2.7.4.14, 2.7.4.22, 2.7.4.4 | adk [Mfl144] or pyrH [Mfl556] or gmk [Mfl195] | -
adenylate kinase | AMP + ATP <=> 2 ADP | cytosol | 2.7.4.3 | adk [Mfl144] | -
Ap4A hydrolase, asymmetrically | P1,P4-Bis(5'-adenosyl) tetraphosphate + H2O => AMP + ATP + 2 H+ | cytosol | 3.6.1.17, 3.6.1.61 | Mfl278 | - Closed in the default model.
3',5'-bisphosphate nucleotidase | H2O + Adenosine 3',5'-bisphosphate => AMP + Phosphate | cytosol | 3.1.3.7, 3.1.3.97 | Mfl278 | -
cytidine deaminase | Cytidine + H2O + H+ <=> Ammonium + Uridine | cytosol | 3.5.4.5 | cdd [Mfl143] and Mfl466 and folA [Mfl385] | -
uridine kinase (ATP:Uridine) | ATP + Uridine => ADP + H+ + UMP | cytosol | 2.7.1.213, 2.7.1.48 | udk [Mfl306] | -
uridine kinase (GTP:Uridine) | GTP + Uridine => GDP + H+ + UMP | cytosol | 2.7.1.48 | udk [Mfl306] | -
uridine kinase (ITP:Uridine) | ITP + Uridine => H+ + IDP + UMP | cytosol | 2.7.1.48 | udk [Mfl306] | -
Pyruvate kinase(5) (IDP:ITP) | H+ + IDP + Phosphoenolpyruvate => ITP + Pyruvate | cytosol | 2.7.1.40 | Mfl175 | -
Nucleoside triphosphate pyrophosphorylase (itp) | H2O + ITP => H+ + IMP + Diphosphate | cytosol | 3.6.1.-, 3.6.1.8, 3.6.1.9 | Mfl375 | -
cytidine kinase (ATP) | ATP + Cytidine => ADP + CMP + H+ | cytosol | 2.7.1.213, 2.7.1.48 | udk [Mfl306] | -
cytidine kinase (GTP) | Cytidine + GTP => CMP + GDP + H+ | cytosol | 2.7.1.213, 2.7.1.48 | udk [Mfl306] | -
cytidylate kinase (CMP) | ATP + CMP <=> ADP + CDP | cytosol | 2.7.4.14, 2.7.4.25 | cmk [Mfl198] | -
Pyruvate kinase(4) (CDP:CTP) | CDP + H+ + Phosphoenolpyruvate => CTP + Pyruvate | cytosol | 2.7.1.40 | Mfl175 | -
ribonucleoside-diphosphate reductase (CDP) | CDP + Reduced thioredoxin => dCDP + H2O + Oxidized thioredoxin | cytosol | 1.17.4.1 | Mfl528 and nrdI [Mfl529] and nrdF [Mfl530] | -
Pyruvate kinase(8) (dCDP:dCTP) | dCDP + H+ + Phosphoenolpyruvate => dCTP + Pyruvate | cytosol | - | Mfl175 | -
cytidylate kinase (dCMP) | ATP + dCMP => ADP + dCDP | cytosol | 2.7.4.13, 2.7.4.14, 2.7.4.25 | cmk [Mfl198] | - Closed in the default model.
deoxyadenosine kinase | ATP + Deoxyadenosine => ADP + dAMP + H+ | cytosol | 2.7.1.145, 2.7.1.74, 2.7.1.76 | Mfl547 | -
deoxycytidine deaminase | Deoxycytidine + H2O + H+ => Deoxyuridine + Ammonium | cytosol | 3.5.4.5 | (cdd [Mfl143] and Mfl466 and folA [Mfl385]) or (cdd [Mfl143] and Mfl466 and folA [Mfl385]) | - Closed in the default model.
deoxyuridine kinase (ATP:Deoxyuridine) | ATP + Deoxyuridine => ADP + dUMP + H+ | cytosol | 2.7.1.145, 2.7.1.21 | tdk [Mfl635] | -
thymidylate synthase | dUMP + 5,10-Methylenetetrahydrofolate => 7,8-Dihydrofolate + dTMP | cytosol | 2.1.1.45 | thyA [Mfl419] | -
dTMP kinase | ATP + dTMP <=> ADP + dTDP | cytosol | 2.7.4.12, 2.7.4.13, 2.7.4.9 | tmk [Mfl676] | -
Pyruvate kinase(7) (dTDP:dTTP) | dTDP + H+ + Phosphoenolpyruvate => dTTP + Pyruvate | cytosol | - | Mfl175 | -
uridylate kinase (dUMP) | ATP + dUMP <=> ADP + dUDP | cytosol | 2.7.4.13, 2.7.4.4, 2.7.4.9 | gmk [Mfl195] | -
Pyruvate kinase(10) (dGDP:dGTP) | dUDP + H+ + Phosphoenolpyruvate => dUTP + Pyruvate | cytosol | - | Mfl175 | -
dUTP diphosphatase | dUTP + H2O => dUMP + H+ + Diphosphate | cytosol | 3.6.1.-, 3.6.1.23, 3.6.1.9 | Mfl257 | -
deoxyguanosine kinase | ATP + Deoxyguanosine => ADP + dGMP + H+ | cytosol | 2.7.1.113, 2.7.1.145, 2.7.1.74 | Mfl547 | -
deoxyguanylate kinase (dGMP:ATP) | ATP + dGMP <=> ADP + dGDP | cytosol | 2.7.4.12, 2.7.4.13, 2.7.4.8 | gmk [Mfl195] | -
Pyruvate kinase(9) (dGDP:dGTP) | dGDP + H+ + Phosphoenolpyruvate => dGTP + Pyruvate | cytosol | - | Mfl175 | -
Gp4G hydrolase, assymetrically | P1,P4-Bis(5'-guanosyl) tetraphosphate + H2O => GMP + GTP + 2 H+ | cytosol | - | Mfl278 | - Closed in the default model.
Nucleoside triphosphate pyrophosphorylase (xtp) | H2O + XTP => H+ + Diphosphate + Xanthosine 5'-phosphate | cytosol | 3.6.1.-, 3.6.1.66 | Mfl375 | - Closed in the default model.
phosphoribosylpyrophosphate synthetase | ATP + alpha-D-Ribose 5-phosphate <=> AMP + H+ + 5-Phospho-alpha-D-ribose 1-diphosphate | cytosol | 2.7.6.1 | Mfl076 | -
purine-nucleoside phosphorylase (Deoxyinosine) | Deoxyinosine + Phosphate => 2-Deoxy-D-ribose 1-phosphate + Hypoxanthine | cytosol | 2.4.2.1, 2.4.2.4 | deoD [Mfl665] | - Closed in the default model.
purine-nucleoside phosphorylase (Xanthosine) | Phosphate + Xanthosine => alpha-D-Ribose 1-phosphate + Xanthine | cytosol | 2.4.2.-, 2.4.2.1 | deoD [Mfl665] | - Closed in the default model.
pyruvate kinase | ADP + H+ + Phosphoenolpyruvate => ATP + Pyruvate | cytosol | 2.7.1.40 | Mfl175 | -
Pyruvate kinase(2) (UDP:UTP) | H+ + Phosphoenolpyruvate + UDP => Pyruvate + UTP | cytosol | 2.7.1.40 | Mfl175 | -
CTP synthase (glutamine) | ATP + L-Glutamine + H2O + UTP => ADP + CTP + L-Glutamate + 2 H+ + Phosphate | cytosol | 6.3.4.2 | pyrG [Mfl648] | -
Pyruvate kinase(3) (UDP:UTP) | GDP + H+ + Phosphoenolpyruvate => GTP + Pyruvate | cytosol | 2.7.1.40 | Mfl175 | -
ribonucleoside-diphosphate reductase (ADP) | ADP + Reduced thioredoxin => dADP + H2O + Oxidized thioredoxin | cytosol | 1.17.4.1 | Mfl528 and nrdI [Mfl529] and nrdF [Mfl530] | -
ribonucleoside-diphosphate reductase (GDP) | GDP + Reduced thioredoxin => dGDP + H2O + Oxidized thioredoxin | cytosol | 1.17.4.1 | Mfl528 and nrdI [Mfl529] and nrdF [Mfl530] | -
ribonucleoside-diphosphate reductase (UDP) | Reduced thioredoxin + UDP => dUDP + H2O + Oxidized thioredoxin | cytosol | 1.17.4.1 | Mfl528 and nrdI [Mfl529] and nrdF [Mfl530] | -
thymidine kinase (ATP:thymidine) | ATP + Thymidine => ADP + dTMP + H+ | cytosol | 2.7.1.145, 2.7.1.21 | tdk [Mfl635] | -

Genes: Mfl215, adk, apt, Mfl075, Mfl074, Mfl278, pyrG, cdd, Mfl466, folA, udk, cmk, Mfl547, gmk, tmk, tdk, Mfl257, Mfl342, hpt, Mfl343, Mfl375, Mfl076, deoD, Mfl175, deoA, Mfl528, nrdI, nrdF, thyA, pyrH, upp